One subsystem of LF82 (PaulineGHG/aucomana), a genome-scale metabolic model of an organism or community that the file does not name: 4 reactions and 9 genes.

reaction | equation | compartment | EC | gene rule | PMID
N-acetylgalactosamine-6-phosphate deacetylase | H2O + N-acetyl-D-galactosamine 6-phosphate => D-galactosamine 6-phosphate + acetate | cytosol | - | (LF82_1439) or (LF82_515) | -
tagatose-6-phosphate ketose/aldose isomerase | D-galactosamine 6-phosphate + H2O => D-tagatofuranose 6-phosphate + ammonium | cytosol | - | LF82_0050 | -
tagatose 6-phosphate kinase gatZ | D-tagatofuranose 6-phosphate + ATP => H+ + D-tagatofuranose 1,6-bisphosphate + ADP | cytosol | - | (LF82_1139) or (LF82_0814) | -
Tagatose-1,6-bisphosphate aldolase gatY | D-tagatofuranose 1,6-bisphosphate => glycerone phosphate + D-glyceraldehyde 3-phosphate | cytosol | - | (LF82_0813 and LF82_521) or (LF82_1139) or (LF82_0814) or (LF82_1138) or (LF82_0813) or (LF82_521) or (LF82_611) | -

Subsystem: N-acetyl-D-galactosamine degradation